AGORA2 Klebsiella sp MS 92 3: Glycolysis/gluconeogenesis
Organism: Klebsiella sp MS 92 3
35 reactions and 58 genes.
Reactions are grouped by the subsystem they have in other AGORA2 strains.

reaction | equation | compartment | EC | gene rule | PMID
6PHBG: 6-phospho-beta-glucosidase | H2O + Salicin 6-phosphate => 2-(Hydroxymethyl)phenol + D-Glucose 6-phosphate | cytoplasm | 3.2.1.86 | HMPREF9538_RS11085 or HMPREF9538_RS18030 or HMPREF9538_RS13930 or HMPREF9538_RS09710 or HMPREF9538_RS06755 or HMPREF9538_RS01025 or HMPREF9538_RS22435 or HMPREF9538_RS20890 or HMPREF9538_RS00110 | -
G6PI: alpha-D-Glucose 6-phosphate ketol-isomerase | D-Glucose 6-phosphate <=> beta-D-glucose 6-phosphate | cytoplasm | 5.3.1.9 | HMPREF9538_RS14975 | -
G6PI3: beta-D-Glucose 6-phosphate ketol-isomerase | beta-D-glucose 6-phosphate <=> D-Fructose 6-phosphate | cytoplasm | 5.3.1.9 | HMPREF9538_RS14975 | -
PFK: Phosphofructokinase | ATP + D-Fructose 6-phosphate => ADP + D-Fructose 1,6-bisphosphate + H+ | cytoplasm | 2.7.1.11 | HMPREF9538_RS08345 or HMPREF9538_RS15155 or HMPREF9538_RS15325 | -
FBA: Fructose-Bisphosphate Aldolase | D-Fructose 1,6-bisphosphate <=> Dihydroxyacetone phosphate + Glyceraldehyde 3-phosphate | cytoplasm | 4.1.2.13 | HMPREF9538_RS11860 or HMPREF9538_RS05710 or HMPREF9538_RS03595 | -
TPI: Triose-Phosphate Isomerase | Dihydroxyacetone phosphate <=> Glyceraldehyde 3-phosphate | cytoplasm | 5.3.1.1 | HMPREF9538_RS23690 or HMPREF9538_RS21740 or HMPREF9538_RS25435 | -
GAPD: Glyceraldehyde-3-Phosphate Dehydrogenase | Glyceraldehyde 3-phosphate + NAD+ + phosphate <=> 3-Phospho-D-glyceroyl phosphate + H+ + NADH | cytoplasm | 1.2.1.12, 1.2.1.59 | HMPREF9538_RS01700 or HMPREF9538_RS12925 or HMPREF9538_RS10930 | -
ACYP: Acylphosphatase | 3-Phospho-D-glyceroyl phosphate + H2O => 3-Phospho-D-glycerate + H+ + phosphate | cytoplasm | 3.6.1.7 | HMPREF9538_RS07660 | -
PGK: Phosphoglycerate Kinase | 3-Phospho-D-glycerate + ATP <=> 3-Phospho-D-glyceroyl phosphate + ADP | cytoplasm | 2.7.2.3 | HMPREF9538_RS05715 | -
PGM: Phosphoglycerate Mutase | D-Glycerate 2-phosphate <=> 3-Phospho-D-glycerate | cytoplasm | 5.4.2.1, 5.4.2.11, 5.4.2.12 | HMPREF9538_RS11695 or HMPREF9538_RS26160 or HMPREF9538_RS25675 | -
FBP: Fructose-Bisphosphatase | D-Fructose 1,6-bisphosphate + H2O => D-Fructose 6-phosphate + phosphate | cytoplasm | 3.1.3.11 | HMPREF9538_RS25455 or HMPREF9538_RS16665 | -
PGI: Glucose-6-Phosphate Isomerase | D-Glucose 6-phosphate <=> D-Fructose 6-phosphate | cytoplasm | 5.3.1.9 | HMPREF9538_RS14975 | -
PGMT: Phosphoglucomutase | D-Glucose 1-phosphate <=> D-Glucose 6-phosphate | cytoplasm | 5.4.2.2, 5.4.2.5, 5.4.2.8 | HMPREF9538_RS22795 | -
6PHBG2: Salicin 6 phosphate glucohydrolase | H2O + Salicin 6-phosphate => 2-(Hydroxymethyl)phenol + beta-D-glucose 6-phosphate | cytoplasm | 3.2.1.86 | HMPREF9538_RS10215 or HMPREF9538_RS06755 or HMPREF9538_RS18030 or HMPREF9538_RS13930 or HMPREF9538_RS11085 or HMPREF9538_RS09710 or HMPREF9538_RS00110 or HMPREF9538_RS20890 or HMPREF9538_RS22435 or HMPREF9538_RS01025 | -
AB6PGH: Arbutin 6-phosphate glucohydrolase | Arbutin 6-phosphate + H2O => D-Glucose 6-phosphate + Hydroquinone | cytoplasm | 3.2.1.86 | HMPREF9538_RS01025 or HMPREF9538_RS20890 or HMPREF9538_RS22435 or HMPREF9538_RS00110 or HMPREF9538_RS11085 or HMPREF9538_RS18030 or HMPREF9538_RS13930 or HMPREF9538_RS09710 or HMPREF9538_RS06755 | -
AB6PGH2: Arbutin 6-phosphate glucohydrolase | Arbutin 6-phosphate + H2O => beta-D-glucose 6-phosphate + Hydroquinone | cytoplasm | 3.2.1.86 | HMPREF9538_RS10215 or HMPREF9538_RS06755 or HMPREF9538_RS09710 or HMPREF9538_RS11085 or HMPREF9538_RS13930 or HMPREF9538_RS18030 or HMPREF9538_RS22435 or HMPREF9538_RS20890 or HMPREF9538_RS00110 or HMPREF9538_RS01025 | -
ALCD2x: alcohol dehydrogenase (ethanol) | Ethanol + NAD+ <=> Acetaldehyde + H+ + NADH | cytoplasm | 1.1.1.1, 1.1.1.71 | HMPREF9538_RS06935 or HMPREF9538_RS25335 or HMPREF9538_RS19360 or HMPREF9538_RS23725 or HMPREF9538_RS08255 or HMPREF9538_RS12480 | -
ALDD2x: Aldehyde Dehydrogenase (Acetaldehyde, NAD) | Acetaldehyde + H2O + NAD+ => Acetate + 2 H+ + NADH | cytoplasm | 1.2.1.3, 1.2.1.5 | HMPREF9538_RS23215 or HMPREF9538_RS18745 or HMPREF9538_RS03800 | -
ACS: Acetyl Coenzyme A Synthetase | Acetate + ATP + CoA => Acetyl-CoA + AMP + Diphosphate | cytoplasm | 6.2.1.1 | HMPREF9538_RS09265 | -
PDHbr: pyruvate dehydrogenase (dihydrolipoamide) reversible | S-Acetyldihydrolipoamide + CoA <=> Acetyl-CoA + dihydrolipoamide | cytoplasm | 2.3.1.12 | HMPREF9538_RS13805 | -
PDHc: pyruvate dehydrogenase (dihydrolipoamide dehydrogenase) | dihydrolipoamide + NAD+ => H+ + lipoamide + NADH | cytoplasm | 1.8.1.4 | HMPREF9538_RS13795 or HMPREF9538_RS13800 | -
THMPPC: Thiamin diphosphate carboxylase | Acetaldehyde + Thiamine diphosphate <=> Hydroxy ethyl Thiamin diphosphate | cytoplasm | - | HMPREF9538_RS03130 | -
BGLA1: 6-phospho-beta-glucosidase | 6-Phospho-beta-D-glucosyl-(1,4)-D-glucose + H2O => D-Glucose 6-phosphate + D-glucose | cytoplasm | 3.2.1.86 | HMPREF9538_RS11085 or HMPREF9538_RS13930 or HMPREF9538_RS18030 or HMPREF9538_RS09710 or HMPREF9538_RS06755 or HMPREF9538_RS01025 or HMPREF9538_RS20890 or HMPREF9538_RS22435 or HMPREF9538_RS00110 | -
GALM1r: aldose 1-epimerase (glucose), reversible | beta D-glucose <=> D-glucose | cytoplasm | 5.1.3.3 | HMPREF9538_RS26165 | -
HEX1: Hexokinase (D-Glucose:ATP) | ATP + D-glucose => ADP + D-Glucose 6-phosphate + H+ | cytoplasm | 2.7.1.1, 2.7.1.2 | HMPREF9538_RS15185 or HMPREF9538_RS03120 | -
ENO: Enolase | D-Glycerate 2-phosphate <=> H2O + Phosphoenolpyruvate | cytoplasm | 4.2.1.11 | HMPREF9538_RS04985 | -
PYK: Pyruvate Kinase | ADP + H+ + Phosphoenolpyruvate => ATP + Pyruvate | cytoplasm | 2.7.1.40 | HMPREF9538_RS04510 or HMPREF9538_RS19780 | -
LDH_L: L-Lactate Dehydrogenase | L-lactate + NAD+ <=> H+ + NADH + Pyruvate | cytoplasm | 1.1.1.27 | HMPREF9538_RS12500 or HMPREF9538_RS25710 or HMPREF9538_RS04555 | -
PPS: phosphoenolpyruvate synthase | ATP + H2O + Pyruvate => AMP + 2 H+ + Phosphoenolpyruvate + phosphate | cytoplasm | 2.7.9.2 | HMPREF9538_RS22005 | -
FRUK: fructose-1-phosphate kinase | ATP + D-Fructose 1-phosphate => ADP + D-Fructose 1,6-bisphosphate + H+ | cytoplasm | 2.7.1.56 | HMPREF9538_RS00790 and unknown gene | -
G1PPi: Glucose-1-phosphatase, irreversible | D-Glucose 1-phosphate + H2O => D-glucose + phosphate | cytoplasm | - | HMPREF9538_RS07775 | -
GLGC: glucose-1-phosphate adenylyltransferase | ATP + D-Glucose 1-phosphate + H+ => ADP alpha-D-glucoside(2-) + Diphosphate | cytoplasm | 2.7.7.27 | unknown gene and HMPREF9538_RS23520 | -
HEXb: ATPD-glucose 6-phosphotransferase | ATP + beta D-glucose => ADP + beta-D-glucose 6-phosphate + H+ | cytoplasm | 2.7.1.1 | HMPREF9538_RS15185 or HMPREF9538_RS03120 | -
PFK_2: Phosphofructokinase | ATP + D-Tagatose 6-phosphate => ADP + H+ + D-Tagatose 1,6-biphosphate | cytoplasm | 2.7.1.11 | (unknown gene and HMPREF9538_RS00790) or HMPREF9538_RS15325 or HMPREF9538_RS15155 | -
r0392: D-Glyceraldehyde:NAD+ Oxidoreductase Ec:1.2.1.3 | D-Glyceraldehyde + H2O + NAD+ <=> D-glycerate + 2 H+ + NADH | cytoplasm | 1.2.1.3 | HMPREF9538_RS23215 or HMPREF9538_RS18745 or HMPREF9538_RS03800 | -

Genes: HMPREF9538_RS11085, HMPREF9538_RS18030, HMPREF9538_RS13930, HMPREF9538_RS09710, HMPREF9538_RS06755, HMPREF9538_RS01025, HMPREF9538_RS22435, HMPREF9538_RS20890, HMPREF9538_RS00110, HMPREF9538_RS10215, HMPREF9538_RS09265, HMPREF9538_RS07660, HMPREF9538_RS06935, HMPREF9538_RS25335, HMPREF9538_RS19360, HMPREF9538_RS23725, HMPREF9538_RS08255, HMPREF9538_RS12480, HMPREF9538_RS23215, HMPREF9538_RS18745, HMPREF9538_RS03800, HMPREF9538_RS04985, HMPREF9538_RS11860, HMPREF9538_RS05710, HMPREF9538_RS03595, HMPREF9538_RS25455, HMPREF9538_RS16665, HMPREF9538_RS00790, HMPREF9538_RS07775, HMPREF9538_RS14975, HMPREF9538_RS26165, HMPREF9538_RS01700, HMPREF9538_RS12925, HMPREF9538_RS10930, HMPREF9538_RS23520, HMPREF9538_RS15185, HMPREF9538_RS03120, HMPREF9538_RS12500, HMPREF9538_RS25710, HMPREF9538_RS04555, HMPREF9538_RS13805, HMPREF9538_RS13795, HMPREF9538_RS13800, HMPREF9538_RS08345, HMPREF9538_RS15155, HMPREF9538_RS15325, HMPREF9538_RS05715, HMPREF9538_RS11695, HMPREF9538_RS26160, HMPREF9538_RS25675, HMPREF9538_RS22795, HMPREF9538_RS22005, HMPREF9538_RS04510, HMPREF9538_RS19780, HMPREF9538_RS03130, HMPREF9538_RS23690, HMPREF9538_RS21740, HMPREF9538_RS25435